De Novo Triacylglycerol Biosynthesis TG(15:0/24:0/18:1(9Z)) (SMP0132317)

Organism: Mus musculus
Category: Metabolite Pathway / Metabolic

Description:
A triglyceride (TG, triacylglycerol, TAG, or triacylglyceride) is an ester derived from glycerol and three fatty acids. Triglycerides are the main constituents of body fat in humans and other animals, as well as vegetable fat. They are also present in the blood to enable the bidirectional transference of adipose fat and blood glucose from the liver, and are a major component of human skin oils. (Wikipedia) De novo biosynthesis of triglycerides is also known as the phosphatidic acid pathway, and it is mainly associated with the liver and adipose tissue. All membrane-localized enzymes are coloured dark green in the image. First, dihydroxyacetone phosphate (or glycerone phosphate) from glycolysis is used by the cytosolic enzyme glycerol-3-phosphate dehydrogenase [NAD(+)] to synthesize sn-glycerol 3-phosphate. Second, the mitochondrial outer membrane enzyme glycerol-3-phosphate acyltransferase esterifies an acyl-group to the sn-1 position of sn-glycerol 3-phosphate to form 1-acyl-sn-glycerol 3-phosphate (lysophosphatidic acid or LPA). The next three steps are localized to the endoplasmic reticulum membrane. The enzyme 1-acyl-sn-glycerol-3-phosphate acyltransferase converts LPA into phosphatidic acid (1,2-diacyl-sn-glycerol 3-phosphate) by esterifying an acyl-group to the sn-2 position of the glycerol backbone. Next, magnesium-dependent phosphatidate phosphatase catalyzes the conversion of phosphatidic acid into diacylglycerol. Last, the enzyme diacylglycerol O-acyltransferase synthesizes triacylglycerol from diacylglycerol and a fatty acyl-CoA.

Proteins:
Glycerol-3-phosphate dehydrogenase [NAD(+)], cytoplasmic (Gpd1, P13707)

Metabolites:
Coenzyme A; DG(15:0/24:0/0:0); Dihydroxyacetone phosphate; Glycerol 3-phosphate; Hydrogen Ion; LysoPA(15:0/0:0); NAD; NADH; Oleoyl-CoA; PA(15:0/24:0); Pentadecanoyl-CoA; Phosphate; Tetracosanoyl-CoA  ; TG(15:0/24:0/18:1(9Z)); Water

Reactions among these elements:
1. Dihydroxyacetone phosphate + NADH => Glycerol 3-phosphate + NAD; catalyst: Glycerol-3-phosphate dehydrogenase [NAD(+)], cytoplasmic (Gpd1)
2. Pentadecanoyl-CoA + Glycerol 3-phosphate => Coenzyme A + LysoPA(15:0/0:0); catalyst: Glycerol-3-phosphate acyltransferase (Gpam), glycerol-3-phosphate acyltransferase
3. LysoPA(15:0/0:0) + Tetracosanoyl-CoA   => Coenzyme A + PA(15:0/24:0); catalyst: 1-Acyl-sn-glycerol-3-phosphate acyltransferase (Agpat2)
4. PA(15:0/24:0) + Water => DG(15:0/24:0/0:0) + Phosphate; catalyst: Phosphatidate phosphatase (Lpin1)
5. DG(15:0/24:0/0:0) + Oleoyl-CoA => TG(15:0/24:0/18:1(9Z)) + Coenzyme A; catalyst: Diacylglycerol O-acyltransferase

References:
PMID 3027100, PMID 3755721, PMID 3015943, PMID 1721057, PMID 16682971, PMID 16141072, PMID 9299423, PMID 14656967, PMID 15367102, PMID 11792863, PMID 11138012, PMID 9789033